MetaCyc:gamma-glutamyl cycle (plant pathway) in an organism or community that the file does not name
Subsystem of Model Exported from COBRA Toolbox (emilpaulitz/PCM), a genome-scale metabolic model of an organism or community that the file does not name. It holds 4 reactions and 4 genes.

- H2O, water + Cys-Gly + 0.143914 prot_Q8RX72 => Glycine + Cysteine in the chloroplast. L-cysteinylglycine dipeptidase (EC 3.4.11.1, 3.4.11.2, 3.4.11.23, 3.4.13.-), encoded by At4g30910. Imported from aragem model, gpr from Uniprot
- Adenosine 5-triphosphate + Glycine + gamma-L-Glutamyl-L-cysteine + 1.06773 prot_P46416 => Adenosine 5-diphosphate + Orthophosphate + Glutathione + 2 H+, proton in the chloroplast. gamma-L-glutamyl-L-cysteine:glycine ligase (ADP-forming) (EC 6.3.2.3), encoded by At5g27380. Imported from aragem model, gpr from Uniprot
- Adenosine 5-triphosphate + Glutamate + Cysteine + 2.04857 prot_G01109 => Adenosine 5-diphosphate + Orthophosphate + gamma-L-Glutamyl-L-cysteine in the chloroplast. L-glutamate:L-cysteine gamma-ligase (ADP-forming) (EC 6.3.2.2), encoded by ATCol_0_4G34540.
- H2O, water + Cys-Gly + 0.143954 prot_Q944P7 => Glycine + Cysteine in the chloroplast. L-cysteinylglycine dipeptidase (EC 3.4.11.1, 3.4.11.2, 3.4.11.23, 3.4.13.-), encoded by At4g30920. Imported from aragem model, gpr from Uniprot

Genes: At5g27380, ATCol_0_4G34540, At4g30910, At4g30920